Microbial metabolism in diverse environments - Klebsiella pasteurii (part 2 of 3)
KEGG pathway kpas01120
Organism: Klebsiella pasteurii (Prokaryotes > Bacteria > Enterobacteria > Klebsiella)
Derived from the reference map by orthology, which does not show that the pathway is active here.

Further reactions
* Acetyl-CoA <=> Malonyl-CoA. ATP + Acetyl-CoA + HCO3- <=> ADP + Orthophosphate + Malonyl-CoA (R00742, EC 6.4.1.2). Catalysed by acetyl-CoA carboxylase, biotin carboxylase subunit: accC (LUW96_04080); acetyl-CoA carboxylase carboxyl transferase subunit alpha: accA (LUW96_11725); acetyl-CoA carboxylase carboxyl transferase subunit beta: accD (LUW96_27205); acetyl-CoA carboxylase biotin carboxyl carrier protein: accB (LUW96_04075).
* 3-Hydroxypropionyl-CoA <=> Propenoyl-CoA. 3-Hydroxypropionyl-CoA <=> Propenoyl-CoA + H2O (R03045, EC 4.2.1.17). Catalysed by enoyl-CoA hydratase: LUW96_19960; 3-hydroxyacyl-CoA dehydrogenase / enoyl-CoA hydratase / 3-hydroxybutyryl-CoA epimerase: fadJ; 3-hydroxyacyl-CoA dehydrogenase / enoyl-CoA hydratase / 3-hydroxybutyryl-CoA epimerase / enoyl-CoA isomerase: fadB.
* (R)-Methylmalonyl-CoA <=> Succinyl-CoA (R00833, EC 5.4.99.2). Catalysed by methylmalonyl-CoA mutase: scpA (LUW96_02425).
* Crotonoyl-CoA <=> (S)-3-Hydroxybutanoyl-CoA. (S)-3-Hydroxybutanoyl-CoA <=> Crotonoyl-CoA + H2O (R03026, EC 4.2.1.17). Catalysed by enoyl-CoA hydratase: LUW96_19960; 3-hydroxyacyl-CoA dehydrogenase / enoyl-CoA hydratase / 3-hydroxybutyryl-CoA epimerase: fadJ; 3-hydroxyacyl-CoA dehydrogenase / enoyl-CoA hydratase / 3-hydroxybutyryl-CoA epimerase / enoyl-CoA isomerase: fadB.
* (S)-3-Hydroxybutanoyl-CoA <=> Acetoacetyl-CoA. (S)-3-Hydroxybutanoyl-CoA + NAD+ <=> Acetoacetyl-CoA + NADH + H+ (R01975, EC 1.1.1.35). Catalysed by 3-hydroxyacyl-CoA dehydrogenase / enoyl-CoA hydratase / 3-hydroxybutyryl-CoA epimerase: fadJ; 3-hydroxyacyl-CoA dehydrogenase / enoyl-CoA hydratase / 3-hydroxybutyryl-CoA epimerase / enoyl-CoA isomerase: fadB.
* Acetoacetyl-CoA <=> Acetyl-CoA. 2 Acetyl-CoA <=> CoA + Acetoacetyl-CoA (R00238, EC 2.3.1.16, 2.3.1.9). Catalysed by acetyl-CoA C-acetyltransferase: LUW96_01870, LUW96_02125; acetyl-CoA acyltransferase: fadA, fadI.
* 2-Hydroxymuconate <=> gamma-Oxalocrotonate (R03966, EC 5.3.2.6). Catalysed by 4-oxalocrotonate tautomerase: pptA (LUW96_20445), LUW96_21405.
* 2-Hydroxy-5-methyl-cis,cis-muconate <=> 2-Oxo-5-methyl-cis-muconate (R05389, EC 5.3.2.6). Catalysed by 4-oxalocrotonate tautomerase: pptA, LUW96_21405.
* L-Lysine <=> D-Lysine (R00460, EC 5.1.1.10). Catalysed by amino-acid racemase: LUW96_01795.
* 2-Oxoadipate <=> (R)-2-Hydroxyglutarate. 2-Oxoadipate + Oxygen <=> (R)-2-Hydroxyglutarate + CO2 (R13011, EC 1.13.11.93). Catalysed by 2-oxoadipate dioxygenase/decarboxylase: LUW96_20150.
* Glycine <=> L-Serine. 5,10-Methylenetetrahydrofolate + Glycine + H2O <=> Tetrahydrofolate + L-Serine (R00945, EC 2.1.2.1). Catalysed by glycine hydroxymethyltransferase: LUW96_28120.
* Hydroxypyruvate <=> D-Glycerate. D-Glycerate + NAD+ <=> Hydroxypyruvate + NADH + H+ (R01388, EC 1.1.1.81). Catalysed by glyoxylate/hydroxypyruvate/2-ketogluconate reductase: ghrB (LUW96_05495); glyoxylate/hydroxypyruvate reductase: LUW96_00365, ghrA (LUW96_17735).
* D-Glycerate <=> 2-Phospho-D-glycerate. D-Glycerate + ATP <=> 2-Phospho-D-glycerate + ADP (R08572, EC 2.7.1.165). Catalysed by glycerate 2-kinase: LUW96_01260, LUW96_02145, garK (LUW96_03360), glxK (LUW96_13550).
* 2-Phospho-D-glycerate <=> Phosphoenolpyruvate. 2-Phospho-D-glycerate <=> Phosphoenolpyruvate + H2O (R00658, EC 4.2.1.11). Catalysed by enolase 1/2/3: eno (LUW96_01230).
* p-Tolualdehyde <=> Toluate. p-Tolualdehyde + NADP+ + H2O <=> Toluate + NADPH + H+ (R05289, EC 1.2.1.28). Catalysed by benzaldehyde dehydrogenase (NAD): LUW96_20310.
* 2-Methylbenzaldehyde <=> o-Toluate. 2-Methylbenzaldehyde + NADP+ + H2O <=> o-Toluate + NADPH + H+ (R05663, EC 1.2.1.28). Catalysed by benzaldehyde dehydrogenase (NAD): LUW96_20310.
* 3-Methylbenzaldehyde <=> m-Methylbenzoate. 3-Methylbenzaldehyde + NADP+ + H2O <=> m-Methylbenzoate + NADPH + H+ (R05664, EC 1.2.1.28). Catalysed by benzaldehyde dehydrogenase (NAD): LUW96_20310.
* Acetate <=> Acetyl-CoA. ATP + Acetate + CoA <=> AMP + Diphosphate + Acetyl-CoA (R00235, EC 6.2.1.1). Catalysed by acetyl-CoA synthetase: acs (LUW96_08605).
* CO2 <=> Formate. CO2 + Hydrogen <=> Formate (R12754, EC 1.17.98.5). Catalysed by formate dehydrogenase (hydrogenase) / hydrogen-dependent carbon dioxide reductase: fdhF (LUW96_08625), fdhF (LUW96_23195), fdhF (LUW96_23965).
* 10-Formyltetrahydrofolate <=> 5,10-Methenyltetrahydrofolate. 5,10-Methenyltetrahydrofolate + H2O <=> 10-Formyltetrahydrofolate + H+ (R01655, EC 3.5.4.9). Catalysed by methylenetetrahydrofolate dehydrogenase (NADP+) / methenyltetrahydrofolate cyclohydrolase: folD (LUW96_13620).
* 5,10-Methenyltetrahydrofolate <=> 5,10-Methylenetetrahydrofolate. 5,10-Methylenetetrahydrofolate + NADP+ <=> 5,10-Methenyltetrahydrofolate + NADPH (R01220, EC 1.5.1.5). Catalysed by methylenetetrahydrofolate dehydrogenase (NADP+) / methenyltetrahydrofolate cyclohydrolase: folD.
* 5,10-Methylenetetrahydrofolate <=> 5-Methyltetrahydrofolate. 5-Methyltetrahydrofolate + NAD+ <=> 5,10-Methylenetetrahydrofolate + NADH + H+ (R07168, EC 1.5.1.54). Catalysed by methylenetetrahydrofolate reductase (NADH): metF (LUW96_07245).
* (2R)-3-Sulfolactate <=> 3-Sulfopyruvate. (2R)-3-Sulfolactate + NAD+ <=> 3-Sulfopyruvate + NADH + H+ (R07136, EC 1.1.1.37). Catalysed by malate dehydrogenase: mdh.
* D-Galactonate <=> 2-Dehydro-3-deoxy-D-galactonate. D-Galactonate <=> 2-Dehydro-3-deoxy-D-galactonate + H2O (R03033, EC 4.2.1.6). Catalysed by galactonate dehydratase: dgoD (LUW96_06470).
* 3-Oxopropanoate <=> Acetyl-CoA. 3-Oxopropanoate + CoA + NAD+ <=> Acetyl-CoA + CO2 + NADH + H+ (R00705, EC 1.2.1.18, 1.2.1.27). Catalysed by malonate-semialdehyde dehydrogenase (acetylating) / methylmalonate-semialdehyde dehydrogenase: LUW96_09320, LUW96_09555.
* 3-Oxopropanoate <=> Acetyl-CoA. 3-Oxopropanoate + CoA + NADP+ <=> Acetyl-CoA + CO2 + NADPH + H+ (R00706, EC 1.2.1.18). Catalysed by malonate-semialdehyde dehydrogenase (acetylating) / methylmalonate-semialdehyde dehydrogenase: LUW96_09320, LUW96_09555.
* D-Fructose 6-phosphate <=> D-Fructose 1,6-bisphosphate. ATP + D-Fructose 6-phosphate <=> ADP + D-Fructose 1,6-bisphosphate (R00756, EC 2.7.1.11). Catalysed by 6-phosphofructokinase 1: LUW96_06985, pfkA (LUW96_07175); 6-phosphofructokinase 2: pfkB (LUW96_23585).
* 6-Phospho-D-gluconate <=> 2-Dehydro-3-deoxy-6-phospho-D-gluconate. 6-Phospho-D-gluconate <=> 2-Dehydro-3-deoxy-6-phospho-D-gluconate + H2O (R02036, EC 4.2.1.12). Catalysed by phosphogluconate dehydratase: edd (LUW96_24470).
* Oxaloacetate <=> Phosphoenolpyruvate. ATP + Oxaloacetate <=> ADP + Phosphoenolpyruvate + CO2 (R00341, EC 4.1.1.49). Catalysed by phosphoenolpyruvate carboxykinase (ATP): pckA (LUW96_04700), pckA (LUW96_24010).
* (S)-Malate <=> Pyruvate + CO2. (S)-Malate + NADP+ <=> Pyruvate + CO2 + NADPH + H+ (R00216, EC 1.1.1.40). Catalysed by malate dehydrogenase (oxaloacetate-decarboxylating)(NADP+): maeB (LUW96_27685).
* 2-Oxo-2,3-dihydrofuran-5-acetate <=> 3-Oxoadipate. 2-Oxo-2,3-dihydrofuran-5-acetate + H2O <=> 3-Oxoadipate (R02991, EC 3.1.1.24). Catalysed by 3-oxoadipate enol-lactonase: pcaD (LUW96_22495).
* Benzaldehyde <=> Benzoate. Benzaldehyde + NAD+ + H2O <=> Benzoate + NADH + H+ (R01419, EC 1.2.1.28). Catalysed by benzaldehyde dehydrogenase (NAD): LUW96_20310.
* Nitrate <=> Nitrite. Nitrate + Hydroquinone <=> Nitrite + Quinone + H2O (R09497, EC 1.7.5.1). Catalysed by nitrate reductase / nitrite oxidoreductase, alpha subunit: LUW96_20535, LUW96_23755; nitrate reductase / nitrite oxidoreductase, beta subunit: narH; nitrate reductase gamma subunit: narI.
* Acetaldehyde <=> Acetate. Acetaldehyde + NADP+ + H2O <=> Acetate + NADPH + H+ (R00711, EC 1.2.1.-). Catalysed by aldehyde dehydrogenase: LUW96_00460.
* Acetylene <=> Ethylene. Acetylene + Reduced ferredoxin + 2 H+ + ATP + H2O <=> Ethylene + Oxidized ferredoxin + ADP + Orthophosphate (R05496, EC 1.18.6.1). Catalysed by nitrogenase molybdenum-iron protein alpha chain: nifD (LUW96_25470); nitrogenase iron protein NifH: nifH (LUW96_25465); nitrogenase molybdenum-iron protein beta chain: nifK (LUW96_25475).
* Ethylene glycol <=> Glycolaldehyde. Ethylene glycol + NAD+ <=> Glycolaldehyde + NADH + H+ (R01781, EC 1.1.1.77). Catalysed by lactaldehyde reductase: fucO (LUW96_00950).
* Glycolaldehyde <=> Glycolate. Glycolaldehyde + NAD+ + H2O <=> Glycolate + NADH + H+ (R01333, EC 1.2.1.21). Catalysed by lactaldehyde dehydrogenase / glycolaldehyde dehydrogenase: aldA (LUW96_20060).
* Glycolate <=> Glyoxylate. Glycolate + NADP+ <=> Glyoxylate + NADPH + H+ (R00465, EC 1.1.1.79). Catalysed by glyoxylate/hydroxypyruvate/2-ketogluconate reductase: ghrB; glyoxylate/hydroxypyruvate reductase: LUW96_00365, ghrA.
* Succinate + 2-Hydroxy-2,4-pentadienoate <=> 2-Hydroxy-6-oxonona-2,4-diene-1,9-dioate. 2-Hydroxy-2,4-pentadienoate + Succinate <=> 2-Hydroxy-6-oxonona-2,4-diene-1,9-dioate + H2O (R02603, EC 3.7.1.14). Catalysed by 2-hydroxy-6-oxonona-2,4-dienedioate hydrolase: LUW96_23330.
* (S)-Malate <=> Glyoxylate. (S)-Malate + CoA <=> Acetyl-CoA + H2O + Glyoxylate (R00472, EC 2.3.3.9). Catalysed by malate synthase: aceB (LUW96_08195).
* Pyruvate <=> Phosphoenolpyruvate. ATP + Pyruvate <=> ADP + Phosphoenolpyruvate (R00200, EC 2.7.1.40). Catalysed by pyruvate kinase: pykF (LUW96_23380), pyk (LUW96_24485).
* Pyruvate <=> Acetyl-CoA. Pyruvate + CoA + NAD+ <=> Acetyl-CoA + CO2 + NADH + H+ (R00209, EC 1.2.1.104). Catalysed by pyruvate dehydrogenase E1 component: aceE (LUW96_11320); dihydrolipoyl dehydrogenase: lpdA (LUW96_11330), lpdA (LUW96_20975); pyruvate dehydrogenase E2 component (dihydrolipoyllysine-residue acetyltransferase): aceF (LUW96_11325), LUW96_20980.
* Pyruvate <=> Acetyl-CoA. Acetyl-CoA + Formate <=> CoA + Pyruvate (R00212, EC 2.3.1.54). Catalysed by formate C-acetyltransferase: pflB (LUW96_16705).
* Pyruvate + Succinate semialdehyde <=> 2,4-Dihydroxyhept-2-enedioate. Succinate semialdehyde + Pyruvate <=> 2,4-Dihydroxyhept-2-enedioate (R01647, EC 4.1.2.52). Catalysed by 4-hydroxy-2-oxoheptanedioate aldolase: hpaI (LUW96_10295).
* Succinate semialdehyde <=> Succinate. Succinate semialdehyde + NAD+ + H2O <=> Succinate + NADH + H+ (R00713, EC 1.2.1.16, 1.2.1.24). Catalysed by succinate-semialdehyde dehydrogenase / glutarate-semialdehyde dehydrogenase: LUW96_10205, gabD; succinate-semialdehyde dehydrogenase: sad (LUW96_21925).
* Succinate semialdehyde <=> Succinate. Succinate semialdehyde + NADP+ + H2O <=> Succinate + NADPH + H+ (R00714, EC 1.2.1.16, 1.2.1.79). Catalysed by succinate-semialdehyde dehydrogenase / glutarate-semialdehyde dehydrogenase: LUW96_10205, gabD; succinate-semialdehyde dehydrogenase: sad.
* (S)-3-Hydroxybutanoyl-CoA <=> Acetoacetyl-CoA. (S)-3-Hydroxybutanoyl-CoA + NADP+ <=> Acetoacetyl-CoA + NADPH + H+ (R01976, EC 1.1.1.157). Catalysed by 3-hydroxybutyryl-CoA dehydrogenase: LUW96_19970.
* L-Glutamate <=> L-Glutamine. 2 L-Glutamate + NADP+ <=> L-Glutamine + 2-Oxoglutarate + NADPH + H+ (R00114, EC 1.4.1.13). Catalysed by glutamate synthase (NADPH) large chain: gltB; glutamate synthase (NADPH) small chain: gltD.
* L-Glutamate <=> 2-Oxoglutarate. L-Glutamate + NAD+ + H2O <=> 2-Oxoglutarate + Ammonia + NADH + H+ (R00243, EC 1.4.1.3). Catalysed by glutamate dehydrogenase (NAD(P)+): LUW96_20050.
* 2-Oxoglutarate <=> Succinyl-CoA. 2-Oxoglutarate + CoA + NAD+ <=> Succinyl-CoA + CO2 + NADH + H+ (R08549, EC 1.2.1.105). Catalysed by 2-oxoglutarate dehydrogenase E1 component: sucA (LUW96_15320); dihydrolipoyl dehydrogenase: lpdA; 2-oxoglutarate dehydrogenase E2 component (dihydrolipoamide succinyltransferase): odhB (LUW96_15325).
* 4-Aminobutanoate <=> Succinate semialdehyde. 4-Aminobutanoate + 2-Oxoglutarate <=> Succinate semialdehyde + L-Glutamate (R01648, EC 2.6.1.19). Catalysed by 4-aminobutyrate aminotransferase: LUW96_04900.
* L-Glutamate <=> L-Glutamyl-tRNA(Glu). tRNA(Glu) + L-Glutamate + ATP <=> L-Glutamyl-tRNA(Glu) + Diphosphate + AMP (R05578, EC 6.1.1.17). Catalysed by glutamyl-tRNA synthetase: gltX (LUW96_27430).
* L-Glutamyl-tRNA(Glu) <=> (S)-4-Amino-5-oxopentanoate. L-Glutamyl-tRNA(Glu) + NADPH + H+ <=> (S)-4-Amino-5-oxopentanoate + tRNA(Glu) + NADP+ (R04109, EC 1.2.1.70). Catalysed by glutamyl-tRNA reductase: hemA (LUW96_23860).
* (S)-4-Amino-5-oxopentanoate <=> 5-Aminolevulinate. 5-Aminolevulinate <=> (S)-4-Amino-5-oxopentanoate (R02272, EC 5.4.3.8). Catalysed by glutamate-1-semialdehyde 2,1-aminomutase: hemL (LUW96_11580).
* 5-Aminolevulinate <=> Porphobilinogen. 2 5-Aminolevulinate <=> Porphobilinogen + 2 H2O (R00036, EC 4.2.1.24). Catalysed by porphobilinogen synthase: hemB (LUW96_12565).
* Porphobilinogen <=> Hydroxymethylbilane. 4 Porphobilinogen + H2O <=> Hydroxymethylbilane + 4 Ammonia (R00084, EC 2.5.1.61). Catalysed by hydroxymethylbilane synthase: hemC (LUW96_07615).
* Hydroxymethylbilane <=> Uroporphyrinogen III. Hydroxymethylbilane <=> Uroporphyrinogen III + H2O (R03165, EC 4.2.1.75). Catalysed by uroporphyrinogen-III synthase: hemD (LUW96_07610).
* Uroporphyrinogen III <=> Precorrin 2. 2 S-Adenosyl-L-methionine + Uroporphyrinogen III <=> 2 S-Adenosyl-L-homocysteine + Precorrin 2 (R03194, EC 2.1.1.107). Catalysed by uroporphyrin-III C-methyltransferase / precorrin-2 dehydrogenase / sirohydrochlorin ferrochelatase: cysG (LUW96_01175), cysG (LUW96_04565); uroporphyrin-III C-methyltransferase: hemX (LUW96_07605).
* Precorrin 2 <=> Sirohydrochlorin. Precorrin 2 + NAD+ <=> Sirohydrochlorin + NADH + H+ (R03947, EC 1.3.1.76). Catalysed by uroporphyrin-III C-methyltransferase / precorrin-2 dehydrogenase / sirohydrochlorin ferrochelatase: cysG.
* Isocitrate <=> Glyoxylate. Isocitrate <=> Succinate + Glyoxylate (R00479, EC 4.1.3.1). Catalysed by isocitrate/methylisocitrate lyase: aceA.
* 3-Phospho-D-glycerate <=> 3-Phosphonooxypyruvate. 3-Phospho-D-glycerate + NAD+ <=> 3-Phosphonooxypyruvate + NADH + H+ (R01513, EC 1.1.1.95). Catalysed by D-3-phosphoglycerate dehydrogenase / 2-oxoglutarate reductase: serA (LUW96_02410), LUW96_05065, LUW96_14775, LUW96_21605.
* Glycerone phosphate <=> Methylglyoxal. Glycerone phosphate <=> Methylglyoxal + Orthophosphate (R01016, EC 4.2.3.3). Catalysed by methylglyoxal synthase: mgsA (LUW96_16960).
* D-Ribose 5-phosphate <=> 5-Phospho-alpha-D-ribose 1-diphosphate. ATP + D-Ribose 5-phosphate <=> AMP + 5-Phospho-alpha-D-ribose 1-diphosphate (R01049, EC 2.7.6.1). Catalysed by ribose-phosphate pyrophosphokinase: prs (LUW96_04475), prs (LUW96_23875).
* Glutaconyl-1-CoA <=> Crotonoyl-CoA. Glutaconyl-1-CoA <=> Crotonoyl-CoA + CO2 (R03028, EC 1.3.8.6, 7.2.4.5). Catalysed by carboxybiotin decarboxylase: madB (LUW96_03530), LUW96_03930, LUW96_10880.
* L-Serine <=> O-Acetyl-L-serine. L-Serine + Acetyl-CoA <=> O-Acetyl-L-serine + CoA (R00586, EC 2.3.1.30). Catalysed by serine O-acetyltransferase: cysE (LUW96_05745).
* Hydrogen sulfide + O-Acetyl-L-serine <=> Acetate + L-Cysteine. O-Acetyl-L-serine + Hydrogen sulfide <=> L-Cysteine + Acetate (R00897, EC 2.5.1.47). Catalysed by cysteine synthase: LUW96_13130, cysK (LUW96_27500).
* L-Serine <=> 5,10-Methylenetetrahydromethanopterin. L-Serine + 5,6,7,8-Tetrahydromethanopterin <=> 5,10-Methylenetetrahydromethanopterin + Glycine + H2O (R09099, EC 2.1.2.1). Catalysed by glycine hydroxymethyltransferase: LUW96_28120.
* 2-Phospho-D-glycerate <=> 3-Phospho-D-glycerate (R01518, EC 5.4.2.11, 5.4.2.12). Catalysed by 2,3-bisphosphoglycerate-dependent phosphoglycerate mutase: gpmA (LUW96_15555); 2,3-bisphosphoglycerate-independent phosphoglycerate mutase: gpmM (LUW96_05770); 2,3-bisphosphoglycerate-dependent phosphoglycerate mutase: gpmB (LUW96_10645).
* alpha-D-Glucose 6-phosphate <=> beta-D-Fructose 6-phosphate (R02740, EC 5.3.1.9). Catalysed by glucose-6-phosphate isomerase: pgi.
* 4-Maleylacetoacetate <=> 4-Fumarylacetoacetate (R03181, EC 5.2.1.2). Catalysed by maleylacetoacetate isomerase: maiA (LUW96_26400).
* 2,5-Dihydroxybenzoate <=> Maleylpyruvate. 2,5-Dihydroxybenzoate + Oxygen <=> Maleylpyruvate (R02656, EC 1.13.11.4). Catalysed by gentisate 1,2-dioxygenase: gtdA (LUW96_26410).
* 3-Fumarylpyruvate <=> Fumarate + Pyruvate. 3-Fumarylpyruvate + H2O <=> Fumarate + Pyruvate (R01085, EC 3.7.1.20). Catalysed by fumarylpyruvate hydrolase: LUW96_26405.
* 4-Hydroxybenzoate <=> Phenol. 4-Hydroxybenzoate <=> Phenol + CO2 (R01238, EC 4.1.1.61). Catalysed by vanillate/4-hydroxybenzoate decarboxylase subunit C: LUW96_01085; flavin prenyltransferase: LUW96_01090, LUW96_27180; vanillate/4-hydroxybenzoate decarboxylase subunit D: LUW96_01080.
* 3,4-Dihydroxybenzoate <=> 3-Carboxy-cis,cis-muconate. 3,4-Dihydroxybenzoate + Oxygen <=> 3-Carboxy-cis,cis-muconate (R01631, EC 1.13.11.3). Catalysed by protocatechuate 3,4-dioxygenase, alpha subunit: pcaG (LUW96_20140); protocatechuate 3,4-dioxygenase, beta subunit: pcaH (LUW96_20145).
* Formate <=> CO2. Formate + NAD+ <=> H+ + CO2 + NADH (R00519, EC 1.17.1.9). Catalysed by formate dehydrogenase major subunit: fdnG (LUW96_06925); formate dehydrogenase iron-sulfur subunit: fdxH (LUW96_06920), fdxH (LUW96_25810); formate dehydrogenase subunit gamma: fdoI (LUW96_06915), fdoI (LUW96_25805).
* 4-Hydroxybenzoate <=> 3,4-Dihydroxybenzoate. 4-Hydroxybenzoate + Oxygen + NADPH + H+ <=> 3,4-Dihydroxybenzoate + NADP+ + H2O (R01298, EC 1.14.13.2). Catalysed by p-hydroxybenzoate 3-monooxygenase: pobA (LUW96_10470).
* 3-Hydroxybenzoate <=> 2,5-Dihydroxybenzoate. 3-Hydroxybenzoate + Oxygen + NADH + H+ <=> 2,5-Dihydroxybenzoate + NAD+ + H2O (R02589, EC 1.14.13.24). Catalysed by 3-hydroxybenzoate 6-monooxygenase: LUW96_26395.
* S-(Hydroxymethyl)glutathione <=> S-Formylglutathione. S-(Hydroxymethyl)glutathione + NAD+ <=> S-Formylglutathione + NADH + H+ (R06983, EC 1.1.1.284). Catalysed by S-(hydroxymethyl)glutathione dehydrogenase / alcohol dehydrogenase: LUW96_20120.
* S-Formylglutathione <=> Formate. S-Formylglutathione + H2O <=> Formate + Glutathione (R00527, EC 3.1.2.12). Catalysed by S-formylglutathione hydrolase: fghA (LUW96_26490).
* 3-Hydroxybenzaldehyde <=> 3-Hydroxybenzoate. 3-Hydroxybenzaldehyde + NAD+ + H2O <=> 3-Hydroxybenzoate + NADH + H+ (R07667, EC 1.2.1.28). Catalysed by benzaldehyde dehydrogenase (NAD): LUW96_20310.
* 4-Cresol <=> 4-Hydroxybenzaldehyde. 4-Cresol + 4 Oxidized azurin + H2O <=> 4-Hydroxybenzaldehyde + 4 Reduced azurin + 4 H+ (R02675, EC 1.17.9.1). Catalysed by 4-cresol dehydrogenase (hydroxylating) flavoprotein subunit: LUW96_25075.
* 4-Hydroxybenzaldehyde <=> 4-Hydroxybenzoate. 4-Hydroxybenzaldehyde + NAD+ + H2O <=> 4-Hydroxybenzoate + NADH + H+ (R01293, EC 1.2.1.28). Catalysed by benzaldehyde dehydrogenase (NAD): LUW96_20310.
* 4-Hydroxybenzaldehyde <=> 4-Hydroxybenzoate. 4-Hydroxybenzaldehyde + NADP+ + H2O <=> 4-Hydroxybenzoate + NADPH + H+ (R01294, EC 1.2.1.96). Catalysed by 4-hydroxybenzaldehyde dehydrogenase (NADP+): LUW96_27875.
* D-Gluconic acid <=> 6-Phospho-D-gluconate. ATP + D-Gluconic acid <=> ADP + 6-Phospho-D-gluconate (R01737, EC 2.7.1.12). Catalysed by gluconokinase: gntK (LUW96_04775).
* D-Gluconic acid <=> 2-Keto-D-gluconic acid. D-Gluconic acid + NADP+ <=> 2-Keto-D-gluconic acid + NADPH + H+ (R01739, EC 1.1.1.215). Catalysed by glyoxylate/hydroxypyruvate/2-ketogluconate reductase: ghrB.
* 2-Dehydro-3-deoxy-D-gluconate <=> (4S)-4,6-Dihydroxy-2,5-dioxohexanoate. 2-Dehydro-3-deoxy-D-gluconate + NAD+ <=> (4S)-4,6-Dihydroxy-2,5-dioxohexanoate + NADH + H+ (R01542, EC 1.1.1.127). Catalysed by 2-dehydro-3-deoxy-D-gluconate 5-dehydrogenase: kduD (LUW96_01855), kduD (LUW96_18615).
* L-Aspartate 4-semialdehyde <=> (2S,4S)-4-Hydroxy-2,3,4,5-tetrahydrodipicolinate. L-Aspartate 4-semialdehyde + Pyruvate <=> (2S,4S)-4-Hydroxy-2,3,4,5-tetrahydrodipicolinate + H2O (R10147, EC 4.3.3.7). Catalysed by 4-hydroxy-tetrahydrodipicolinate synthase: LUW96_12160, LUW96_17060, LUW96_21965, LUW96_24705, dapA (LUW96_27760).
* L-2,4-Diaminobutanoate <=> 1,3-Diaminopropane. L-2,4-Diaminobutanoate <=> 1,3-Diaminopropane + CO2 (R07650, EC 4.1.1.86). Catalysed by L-2,4-diaminobutyrate decarboxylase: LUW96_20850.
* 2-Oxohept-3-enedioate <=> 2,4-Dihydroxyhept-2-enedioate. 2-Oxohept-3-enedioate + H2O <=> 2,4-Dihydroxyhept-2-enedioate (R04132, EC 4.2.1.-). Catalysed by 2-oxo-hept-3-ene-1,7-dioate hydratase: hpaH (LUW96_10300).
* 3-Hydroxypimeloyl-CoA <=> 3-Oxopimeloyl-CoA. 3-Hydroxypimeloyl-CoA + NAD+ <=> 3-Oxopimeloyl-CoA + NADH + H+ (R05305, EC 1.1.1.35). Catalysed by 3-hydroxyacyl-CoA dehydrogenase / enoyl-CoA hydratase / 3-hydroxybutyryl-CoA epimerase: fadJ; 3-hydroxyacyl-CoA dehydrogenase / enoyl-CoA hydratase / 3-hydroxybutyryl-CoA epimerase / enoyl-CoA isomerase: fadB.
* 3-Oxopimeloyl-CoA <=> Glutaryl-CoA. 3-Oxopimeloyl-CoA + CoA <=> Glutaryl-CoA + Acetyl-CoA (R05586, EC 2.3.1.16). Catalysed by acetyl-CoA acyltransferase: fadA, fadI.
* 5-Hydroxyisourate <=> 5-Hydroxy-2-oxo-4-ureido-2,5-dihydro-1H-imidazole-5-carboxylate. 5-Hydroxyisourate + H2O <=> 5-Hydroxy-2-oxo-4-ureido-2,5-dihydro-1H-imidazole-5-carboxylate (R06601, EC 3.5.2.17). Catalysed by 5-hydroxyisourate hydrolase: uraH (LUW96_17360), uraH (LUW96_23995).
* 5-Hydroxy-2-oxo-4-ureido-2,5-dihydro-1H-imidazole-5-carboxylate <=> (S)-Allantoin. 5-Hydroxy-2-oxo-4-ureido-2,5-dihydro-1H-imidazole-5-carboxylate <=> (S)-Allantoin + CO2 (R06604, EC 4.1.1.97). Catalysed by 2-oxo-4-hydroxy-4-carboxy-5-ureidoimidazoline decarboxylase: uraD (LUW96_17355).
* (S)-Allantoin <=> Allantoate. (S)-Allantoin + H2O <=> Allantoate (R02425, EC 3.5.2.5). Catalysed by allantoinase: allB (LUW96_13540); allantoinase: puuE (LUW96_17385).
* Urea <=> HCO3- + Ammonia. Urea + 2 H2O <=> HCO3- + 2 Ammonia (R13420, EC 3.5.1.5). Catalysed by urease subunit alpha: ureC (LUW96_03030); urease subunit beta: LUW96_03025; urease subunit gamma: LUW96_03020.
* Ammonia <=> L-Glutamine. ATP + L-Glutamate + Ammonia <=> ADP + Orthophosphate + L-Glutamine (R00253, EC 6.3.1.2). Catalysed by glutamine synthetase: glnA (LUW96_06875).
* (S)-Ureidoglycolate <=> Oxalureate. (S)-Ureidoglycolate + NAD+ <=> Oxalureate + NADH + H+ (R02935, EC 1.1.1.350). Catalysed by ureidoglycolate dehydrogenase (NAD+): allD (LUW96_13565).
* (S)-Ureidoglycolate <=> Oxalureate. (S)-Ureidoglycolate + NADP+ <=> Oxalureate + NADPH + H+ (R02936, EC 1.1.1.154). Catalysed by ureidoglycolate dehydrogenase (NAD+): allD.
* Allantoate <=> (S)-Ureidoglycine. Allantoate + H2O <=> (S)-Ureidoglycine + Ammonia + CO2 (R02423, EC 3.5.3.9). Catalysed by allantoate deiminase: allC (LUW96_13560), hpxK (LUW96_17440).
* (S)-Ureidoglycine <=> (S)-Ureidoglycolate. (S)-Ureidoglycine + H2O <=> (S)-Ureidoglycolate + Ammonia (R05554, EC 3.5.3.26). Catalysed by (S)-ureidoglycine aminohydrolase: allE (LUW96_13555).
* Urate <=> 5-Hydroxyisourate. Urate + NADH + H+ + Oxygen <=> 5-Hydroxyisourate + NAD+ + H2O (R09514, EC 1.14.13.113). Catalysed by FAD-dependent urate hydroxylase: hpxO (LUW96_17345).
* Dimethyl sulfide <=> Dimethyl sulfoxide. Dimethyl sulfide + Menaquinone + H2O <=> Dimethyl sulfoxide + Menaquinol (R09501, EC 1.8.5.3). Catalysed by anaerobic dimethyl sulfoxide reductase subunit A: dmsA (LUW96_16650); anaerobic dimethyl sulfoxide reductase subunit B: dmsB (LUW96_16655), dmsB (LUW96_22305); anaerobic dimethyl sulfoxide reductase subunit C: LUW96_16660.
* Acrylic acid <=> Acrylamide. Acrylic acid + Ammonia <=> Acrylamide + H2O (R05551, EC 3.5.1.4). Catalysed by amidase: LUW96_10065, LUW96_14445, LUW96_21045.
* Acrylamide <=> Acrylonitrile. Acrylamide <=> Acrylonitrile + H2O (R05379, EC 4.2.1.84). Catalysed by nitrile hydratase subunit alpha: nthA (LUW96_21040); nitrile hydratase subunit beta: nthB (LUW96_21035).
* 3'-Phosphoadenylyl sulfate <=> Adenylyl sulfate. 3'-Phosphoadenylyl sulfate + H2O <=> Adenylyl sulfate + Orthophosphate (R00508, EC 3.1.3.7). Catalysed by 3'(2'), 5'-bisphosphate nucleotidase: cysQ (LUW96_09215).
* O-Succinyl-L-homoserine + Hydrogen sulfide <=> L-Homocysteine + Succinate (R01288, EC 2.5.1.48). Catalysed by cystathionine gamma-synthase: metB (LUW96_07225).
* 3-Oxoadipate <=> 3-Oxoadipyl-CoA. Succinyl-CoA + 3-Oxoadipate <=> Succinate + 3-Oxoadipyl-CoA (R02990, EC 2.8.3.6). Catalysed by 3-oxoadipate CoA-transferase, alpha subunit: LUW96_22515; 3-oxoadipate CoA-transferase, beta subunit: LUW96_22510.
* Nitrogen <=> Ammonia. 16 ATP + Nitrogen + 8 Reduced ferredoxin + 8 H+ + 16 H2O <=> 16 Orthophosphate + 16 ADP + 8 Oxidized ferredoxin + 2 Ammonia + Hydrogen (R05185, EC 1.18.6.1). Catalysed by nitrogenase molybdenum-iron protein alpha chain: nifD; nitrogenase iron protein NifH: nifH; nitrogenase molybdenum-iron protein beta chain: nifK.
* Thiosulfate <=> Sulfite. Thiosulfate + Cyanide ion <=> Sulfite + Thiocyanate (R01931, EC 2.8.1.1). Catalysed by thiosulfate/3-mercaptopyruvate sulfurtransferase: sseA (LUW96_27980); thiosulfate sulfurtransferase: glpE (LUW96_04730); thiosulfate sulfurtransferase: pspE (LUW96_19310).
* Thiosulfate <=> Tetrathionate. Tetrathionate + 2 e- <=> 2 Thiosulfate (R10150). Catalysed by tetrathionate reductase subunit A: ttrA (LUW96_21320); tetrathionate reductase subunit B: ttrB (LUW96_21310); tetrathionate reductase subunit C: ttrC (LUW96_21315).
* Carbamoyl phosphate <=> Ammonia + CO2. ATP + Ammonia + HCO3- <=> ADP + Carbamoyl phosphate + H2O (R00150, EC 2.7.2.2). Catalysed by carbamate kinase: LUW96_05385, LUW96_13585, arcC (LUW96_23930).
* D-Glucose 1-phosphate <=> UDP-glucose. UTP + D-Glucose 1-phosphate <=> Diphosphate + UDP-glucose (R00289, EC 2.7.7.9). Catalysed by UTP--glucose-1-phosphate uridylyltransferase: galU (LUW96_23675), galF (LUW96_25765).
* UDP-glucose <=> UDP-glucuronate. UDP-glucose + H2O + 2 NAD+ <=> UDP-glucuronate + 2 NADH + 2 H+ (R00286, EC 1.1.1.22). Catalysed by UDPglucose 6-dehydrogenase: ugd (LUW96_25665).
* O-Phospho-L-serine <=> L-Serine. O-Phospho-L-serine + H2O <=> L-Serine + Orthophosphate (R00582, EC 3.1.3.3). Catalysed by phosphoserine phosphatase: serB (LUW96_10610).
* (R)-Lactate <=> Pyruvate. (R)-Lactate + NAD+ <=> Pyruvate + NADH + H+ (R00704, EC 1.1.1.28). Catalysed by D-lactate dehydrogenase (quinone): dld (LUW96_26335); D-lactate dehydrogenase: LUW96_19645.
* Ethanol <=> Acetaldehyde. Ethanol + NADP+ <=> Acetaldehyde + NADPH + H+ (R00746, EC 1.1.1.2). Catalysed by alcohol/geraniol dehydrogenase (NADP+): LUW96_09625; alcohol dehydrogenase (NADP+): LUW96_06160.
